blankName (saracardoso/Metabolic_Models): Transport reactions (part 3 of 22)
Organism: Homo sapiens
4034 reactions and 586 genes.

300. MAR06137
   bilirubin-bisglucuronoside [extracellular] + HCO3- [cytosol] + S-glutathionyl-2-4-dinitrobenzene [cytosol] => bilirubin-bisglucuronoside [cytosol] + HCO3- [extracellular] + S-glutathionyl-2-4-dinitrobenzene [extracellular]
   Genes: SLCO1B1
   Evidence: PMID 14579113, 11076396
   MetaNetX MNXR106128 Closed in the default model.

301. MAR06138
   bilirubin-bisglucuronoside [extracellular] + HCO3- [cytosol] + S-glutathionyl-ethacrynic acid [cytosol] => bilirubin-bisglucuronoside [cytosol] + HCO3- [extracellular] + S-glutathionyl-ethacrynic acid [extracellular]
   Genes: SLCO1B1
   Evidence: PMID 14579113, 11076396
   MetaNetX MNXR106129 Closed in the default model.

302. MAR08631
   bilirubin-bisglucuronoside [extracellular] + HCO3- [cytosol] => bilirubin-bisglucuronoside [cytosol] + HCO3- [extracellular]
   Genes: SLCO1B1
   MetaNetX MNXR96251 Closed in the default model.

303. MAR06105
   GSH [cytosol] + HCO3- [cytosol] + thromboxane B2 [extracellular] => GSH [extracellular] + HCO3- [extracellular] + thromboxane B2 [cytosol]
   Genes: SLCO1B1
   Evidence: PMID 11076394, 11076396, 14579113
   MetaNetX MNXR106097 Closed in the default model.

304. MAR06253
   thromboxane B2 [cytosol] <=> thromboxane B2 [extracellular]
   Genes: SLC22A10
   Evidence: PMID 12883891, 12856180, 11023036, 1554704, 18021224, 4553030, 793184, 8725559, 8781017, 12739169
   Rhea 50995, 50992; MetaNetX MNXR106236

305. MAR06145
   glutathionyl-leukotriene C4 [cytosol] + HCO3- [cytosol] + thromboxane B2 [extracellular] => glutathionyl-leukotriene C4 [extracellular] + HCO3- [extracellular] + thromboxane B2 [cytosol]
   Genes: SLCO1B1
   Evidence: PMID 14579113, 11076396
   MetaNetX MNXR106136 Closed in the default model.

306. Transport of Thromboxane B2
   thromboxane B2 [cytosol] => thromboxane B2 [endoplasmic reticulum]
   Rhea 50995, 50992; MetaNetX MNXR106236 Closed in the default model.

307. Transport of Thromboxane B2
   ATP [cytosol] + H2O [cytosol] + thromboxane B2 [cytosol] => ADP [cytosol] + H+ [cytosol] + Pi [cytosol] + thromboxane B2 [extracellular]
   Evidence: PMID 15070098
   MetaNetX MNXR163125 Closed in the default model.

308. MAR06146
   HCO3- [cytosol] + S-glutathionyl-2-4-dinitrobenzene [cytosol] + thromboxane B2 [extracellular] => HCO3- [extracellular] + S-glutathionyl-2-4-dinitrobenzene [extracellular] + thromboxane B2 [cytosol]
   Genes: SLCO1B1
   Evidence: PMID 14579113, 11076396
   MetaNetX MNXR106137 Closed in the default model.

309. MAR06147
   HCO3- [cytosol] + S-glutathionyl-ethacrynic acid [cytosol] + thromboxane B2 [extracellular] => HCO3- [extracellular] + S-glutathionyl-ethacrynic acid [extracellular] + thromboxane B2 [cytosol]
   Genes: SLCO1B1
   Evidence: PMID 14579113, 11076396
   MetaNetX MNXR106138 Closed in the default model.

310. MAR06106
   GSH [cytosol] + HCO3- [cytosol] + leukotriene E4 [extracellular] => GSH [extracellular] + HCO3- [extracellular] + leukotriene E4 [cytosol]
   Genes: SLCO1B1
   Evidence: PMID 11076394, 11076396, 14579113
   MetaNetX MNXR106098 Closed in the default model.

311. MAR01086
   leukotriene E4 [cytosol] <=> leukotriene E4 [extracellular]
   Genes: SLC22A10
   Evidence: PMID 12883891, 12856180, 11023036, 1554704, 18021224, 4553030, 793184, 8725559, 8781017, 12739169

312. MAR06154
   glutathionyl-leukotriene C4 [cytosol] + HCO3- [cytosol] + leukotriene E4 [extracellular] => glutathionyl-leukotriene C4 [extracellular] + HCO3- [extracellular] + leukotriene E4 [cytosol]
   Genes: SLCO1B1
   Evidence: PMID 14579113, 11076396
   MetaNetX MNXR106145 Closed in the default model.

313. MAR01286
   leukotriene E4 [cytosol] => leukotriene E4 [peroxisome]

314. MAR01089
   leukotriene E4 [cytosol] <=> leukotriene E4 [nucleus]

315. MAR06155
   HCO3- [cytosol] + leukotriene E4 [extracellular] + S-glutathionyl-2-4-dinitrobenzene [cytosol] => HCO3- [extracellular] + leukotriene E4 [cytosol] + S-glutathionyl-2-4-dinitrobenzene [extracellular]
   Genes: SLCO1B1
   Evidence: PMID 14579113, 11076396
   MetaNetX MNXR106146 Closed in the default model.

316. MAR06156
   HCO3- [cytosol] + leukotriene E4 [extracellular] + S-glutathionyl-ethacrynic acid [cytosol] => HCO3- [extracellular] + leukotriene E4 [cytosol] + S-glutathionyl-ethacrynic acid [extracellular]
   Genes: SLCO1B1
   Evidence: PMID 14579113, 11076396
   MetaNetX MNXR106147 Closed in the default model.

317. MAR06107
   bilirubin-monoglucuronoside [extracellular] + GSH [cytosol] + HCO3- [cytosol] => bilirubin-monoglucuronoside [cytosol] + GSH [extracellular] + HCO3- [extracellular]
   Genes: SLCO1B1
   Evidence: PMID 11076394, 11076396, 14579113
   MetaNetX MNXR106099 Closed in the default model.

318. MAR06258
   bilirubin-monoglucuronoside [cytosol] => bilirubin-monoglucuronoside [extracellular]
   Genes: SLC22A10
   Evidence: PMID 12883891, 12856180, 11023036, 1554704, 18021224, 4553030, 793184, 8725559, 8781017, 12739169
   MetaNetX MNXR96257 Closed in the default model.

319. MAR06160
   bilirubin-monoglucuronoside [extracellular] + glutathionyl-leukotriene C4 [cytosol] + HCO3- [cytosol] => bilirubin-monoglucuronoside [cytosol] + glutathionyl-leukotriene C4 [extracellular] + HCO3- [extracellular]
   Genes: SLCO1B1
   Evidence: PMID 14579113, 11076396
   MetaNetX MNXR106151 Closed in the default model.

320. MAR08633
   ATP [cytosol] + bilirubin-monoglucuronoside [cytosol] + H2O [cytosol] => ADP [cytosol] + bilirubin-monoglucuronoside [extracellular] + H+ [cytosol] + Pi [cytosol]
   Genes: ABCC1
   MetaNetX MNXR96256 Closed in the default model.

321. MAR06161
   bilirubin-monoglucuronoside [extracellular] + HCO3- [cytosol] + S-glutathionyl-2-4-dinitrobenzene [cytosol] => bilirubin-monoglucuronoside [cytosol] + HCO3- [extracellular] + S-glutathionyl-2-4-dinitrobenzene [extracellular]
   Genes: SLCO1B1
   Evidence: PMID 14579113, 11076396
   MetaNetX MNXR106152 Closed in the default model.

322. Glucuronidated Compound Transport
   bilirubin-monoglucuronoside [cytosol] => bilirubin-monoglucuronoside [endoplasmic reticulum]
   MetaNetX MNXR96257 Closed in the default model.

323. MAR01897
   ATP [endoplasmic reticulum] + bilirubin-monoglucuronoside [endoplasmic reticulum] + H2O [endoplasmic reticulum] => ADP [endoplasmic reticulum] + bilirubin-monoglucuronoside [extracellular] + H+ [endoplasmic reticulum] + Pi [endoplasmic reticulum]
   Genes: ABCC2 or ABCC1
   Evidence: PMID 16983557, 16847695 Closed in the default model.

324. MAR06162
   bilirubin-monoglucuronoside [extracellular] + HCO3- [cytosol] + S-glutathionyl-ethacrynic acid [cytosol] => bilirubin-monoglucuronoside [cytosol] + HCO3- [extracellular] + S-glutathionyl-ethacrynic acid [extracellular]
   Genes: SLCO1B1
   Evidence: PMID 14579113, 11076396
   MetaNetX MNXR106153 Closed in the default model.

325. MAR08632
   bilirubin-monoglucuronoside [extracellular] + HCO3- [cytosol] => bilirubin-monoglucuronoside [cytosol] + HCO3- [extracellular]
   Genes: SLCO1B3 or SLCO1B1
   MetaNetX MNXR96255 Closed in the default model.

326. MAR06243
   serotonin [cytosol] => serotonin [extracellular]
   Genes: SLC22A2 or SLC22A3 or SLC29A4 or SLC22A1
   Evidence: PMID 12883891
   MetaNetX MNXR104538 Closed in the default model.

327. MAR06244
   2 K+ [cytosol] + 2 Na+ [extracellular] + serotonin [extracellular] => 2 K+ [extracellular] + 2 Na+ [cytosol] + serotonin [cytosol]
   Genes: SLC6A4 Closed in the default model.

328. Serotonin Transport by Ent4
   H+ [extracellular] + serotonin [extracellular] <=> H+ [cytosol] + serotonin [cytosol]
   Genes: SLC29A4

329. MAR09612
   Na+ [extracellular] + serotonin [extracellular] => Na+ [cytosol] + serotonin [cytosol] Closed in the default model.

330. MAR06241
   noradrenaline [cytosol] <=> noradrenaline [extracellular]
   Genes: SLC22A2 or SLC22A3 or SLC29A4 or SLC22A1
   Evidence: PMID 12883891
   MetaNetX MNXR102019

331. MAR06214
   GSH [cytosol] + HCO3- [cytosol] + noradrenaline [extracellular] => GSH [extracellular] + HCO3- [extracellular] + noradrenaline [cytosol]
   Genes: SLCO1A2 and SLCO1B3
   Evidence: PMID 14579113
   MetaNetX MNXR106206 Closed in the default model.

332. MAR07637
   2 ATP [cytosol] + 2 H2O [cytosol] + 3 noradrenaline [cytosol] => 2 ADP [cytosol] + 2 H+ [cytosol] + 3 noradrenaline [extracellular] + 2 Pi [cytosol]
   Genes: SLC18A1 or SLC18A2
   MetaNetX MNXR102017 Closed in the default model.

333. MAR06242
   2 Na+ [extracellular] + noradrenaline [extracellular] => 2 Na+ [cytosol] + noradrenaline [cytosol]
   Genes: SLC6A2 or SLC6A3 Closed in the default model.

334. Secretion of Noradrenaline  via Secretory Vesicle (ATP Driven), EC 2.7.7.18
   ATP [cytosol] + H2O [cytosol] + noradrenaline [cytosol] => ADP [cytosol] + H+ [cytosol] + noradrenaline [extracellular] + Pi [cytosol]
   Genes: SLC18A1 or SLC18A2
   Evidence: PMID 12827358, 15383652
   MetaNetX MNXR102017 Closed in the default model.

335. MAR09615
   Na+ [extracellular] + noradrenaline [extracellular] => Na+ [cytosol] + noradrenaline [cytosol]
   Genes: SLC6A2 or SLC6A3 Closed in the default model.

336. MAR06530
   chloride [extracellular] + 2 sulfate [cytosol] => chloride [cytosol] + 2 sulfate [extracellular]
   Genes: SLC26A6

337. MAR07699
   2 Na+ [extracellular] + sulfate [extracellular] => 2 Na+ [cytosol] + sulfate [cytosol]
   Genes: SLC13A1 or SLC13A4
   MetaNetX MNXR104467 Closed in the default model.

338. MAR07770
   sulfate [cytosol] <=> sulfate [lysosome]
   Rhea 34986, 34983; MetaNetX MNXR104469

339. Active Transport, EC 4.1.3.6
   ATP [cytosol] + H2O [cytosol] + sulfate [cytosol] => ADP [cytosol] + H+ [cytosol] + Pi [cytosol] + sulfate [extracellular]
   Evidence: PMID 15297262
   Rhea 10193, 10192; MetaNetX MNXR105437 Closed in the default model.

340. MAR07700
   3 Na+ [extracellular] + sulfate [extracellular] => 3 Na+ [cytosol] + sulfate [cytosol]
   Genes: SLC13A1
   MetaNetX MNXR104468 Closed in the default model.

341. Transport of 5-Hydroxyindoleacetate
   sulfate [cytosol] + 5-hydroxyindoleacetate [extracellular] <=> 5-hydroxyindoleacetate [cytosol] + sulfate [extracellular]
   Genes: SLC4A1

342. MAR08736
   oxalate [cytosol] + 2 sulfate [extracellular] => oxalate [extracellular] + 2 sulfate [cytosol]
   Genes: SLC26A6
   MetaNetX MNXR104465

343. MAR07902
   2 HCO3- [cytosol] + oxalate [extracellular] => 2 HCO3- [extracellular] + oxalate [cytosol]
   Genes: SLC26A3 or SLC26A1 or SLC26A2
   MetaNetX MNXR102235 Closed in the default model.

344. MAR06531
   2 chloride [extracellular] + oxalate [cytosol] => 2 chloride [cytosol] + oxalate [extracellular]
   Genes: SLC26A6

345. MAR06331
   oxalate [cytosol] + Pi [mitochondria] => oxalate [mitochondria] + Pi [cytosol]
   Genes: SLC25A10
   Evidence: PMID 14598172, 10585886, 4424886, 4441366, 5099217, 8329439
   MetaNetX MNXR106293 Closed in the default model.

346. Transport of Quinolinic Acid
   sulfate [cytosol] + quinolinate [extracellular] <=> quinolinate [cytosol] + sulfate [extracellular]
   Genes: SLC22A6

347. MAR09590
   2 H+ [extracellular] + sulfate [extracellular] => 2 H+ [cytosol] + sulfate [cytosol]
   Genes: SLC26A1 or SLC26A2 Closed in the default model.

348. Transport of Methylmalonate, Antiport with Sulphate
   methylmalonate [cytosol] + sulfate [extracellular] => sulfate [cytosol] + methylmalonate [extracellular]
   Evidence: PMID 18213522 Closed in the default model.

349. Folate Transport by OATP
   folate [extracellular] + HCO3- [cytosol] => folate [cytosol] + HCO3- [extracellular]
   Genes: SLCO1A2 or SLCO1B1 Closed in the default model.

350. Transport of Trans-4-Coumarate, Extracellular
   4-coumarate [cytosol] + hydroxide [extracellular] <=> hydroxide [cytosol] + 4-coumarate [extracellular]
   Genes: SLC22A11
   Evidence: PMID 21538853, 17229912

351. Transport by Rfc into Extracellular Space
   hydroxide [cytosol] + 5,10-methylene-THF [extracellular] => 5,10-methylene-THF [cytosol] + hydroxide [extracellular]
   Genes: SLC19A1
   Evidence: PMID 12852262 Closed in the default model.

352. MAR03950
   5,10-methylene-THF [cytosol] => 5,10-methylene-THF [mitochondria]
   MetaNetX MNXR101630 Closed in the default model.

353. Transport by ABCa11 into Extracellular Space
   5,10-methylene-THF [cytosol] + ATP [cytosol] + H2O [cytosol] => ADP [cytosol] + H+ [cytosol] + Pi [cytosol] + 5,10-methylene-THF [extracellular]
   Genes: ABCB4 or ABCC2 or ABCC1 or ABCC5 or ABCG2 or ABCC11 or ABCC4
   Evidence: PMID 21568705 Closed in the default model.

354. Transport by Pcet into Extracellular Space
   H+ [extracellular] + 5,10-methylene-THF [extracellular] => 5,10-methylene-THF [cytosol] + H+ [cytosol]
   Genes: SLC46A1
   Evidence: PMID 24653705, 23609145 Closed in the default model.

355. Transport by Folr into Extracellular Space, EC 3.6.3.44
   5,10-methylene-THF [extracellular] => 5,10-methylene-THF [cytosol]
   Genes: FOLR1 or FOLR3 or FOLR2
   Evidence: PMID 21568705

356. MAR07685
   hydroxide [extracellular] + THF [cytosol] => hydroxide [cytosol] + THF [extracellular]
   Genes: SLC19A1
   Evidence: PMID 9602167
   MetaNetX MNXR104811 Closed in the default model.

357. Tetrahydrofolate Transport via Anion Antiport
   H2O [cytosol] + THF [extracellular] => H2O [extracellular] + THF [cytosol]
   Genes: SLC19A1
   Evidence: PMID 11375437, 14770311
   MetaNetX MNXR104811 Closed in the default model.

358. MAR03952
   THF [cytosol] <=> THF [mitochondria]
   MetaNetX MNXR104812

359. MAR08134
   THF [cytosol] <=> THF [lysosome]
   MetaNetX MNXR104812

360. MAR07687
   3 hydroxide [extracellular] + thiamin-PPP [cytosol] => 3 hydroxide [cytosol] + thiamin-PPP [extracellular]
   Genes: SLC19A1
   Evidence: PMID 9602167
   MetaNetX MNXR104826 Closed in the default model.

361. MAR06524
   chloride [extracellular] + Na+ [extracellular] => chloride [cytosol] + Na+ [cytosol]
   Genes: SLC12A3 Closed in the default model.

362. MAR06525
   chloride [extracellular] + HCO3- [cytosol] => chloride [cytosol] + HCO3- [extracellular]
   Genes: SLC4A1 or CELSR3 or SLC26A4 or SLC26A3 or SLC4A9 or SLC4A3 or SLC4A2 Closed in the default model.

363. MAR06526
   2 chloride [extracellular] + Na+ [extracellular] + NH4+ [extracellular] => 2 chloride [cytosol] + Na+ [cytosol] + NH4+ [cytosol]
   Genes: SLC12A2 or SLC12A1

364. MAR06527
   chloride [extracellular] + NH4+ [extracellular] => chloride [cytosol] + NH4+ [cytosol]
   Genes: SLC12A7 or SLC12A4 or SLC12A6 Closed in the default model.

365. MAR06529
   chloride [extracellular] + 2 formate [cytosol] => chloride [cytosol] + 2 formate [extracellular]
   Genes: SLC26A4 Closed in the default model.

366. MAR06009
   2-hydroxybutyrate [cytosol] + formate [extracellular] => 2-hydroxybutyrate [extracellular] + formate [cytosol]
   Genes: SLC16A8 or SLC16A6 or SLC16A7 or SLC16A3 or SLC16A1 or SLC16A4 or SLC16A5
   Evidence: PMID 12739169
   MetaNetX MNXR105990 Closed in the default model.

367. MAR06016
   formate [cytosol] + pyruvate [extracellular] <=> formate [extracellular] + pyruvate [cytosol]
   Genes: SLC16A8 or SLC16A6 or SLC16A7 or SLC16A3 or SLC16A1 or SLC16A4 or SLC16A5
   Evidence: PMID 12739169
   MetaNetX MNXR105997

368. MAR06038
   formate [extracellular] + L-lactate [cytosol] => formate [cytosol] + L-lactate [extracellular]
   Genes: SLC16A8 or SLC16A6 or SLC16A7 or SLC16A3 or SLC16A1 or SLC16A4 or SLC16A5
   Evidence: PMID 12739169
   MetaNetX MNXR106019 Closed in the default model.

369. MAR06037
   formate [cytosol] + propanoate [extracellular] => formate [extracellular] + propanoate [cytosol]
   Genes: SLC16A8 or SLC16A6 or SLC16A7 or SLC16A3 or SLC16A1 or SLC16A4 or SLC16A5
   Evidence: PMID 12739169
   MetaNetX MNXR106018 Closed in the default model.

370. MAR06041
   (R)-3-hydroxybutanoate [cytosol] + formate [extracellular] => (R)-3-hydroxybutanoate [extracellular] + formate [cytosol]
   Genes: SLC16A8 or SLC16A6 or SLC16A7 or SLC16A3 or SLC16A1 or SLC16A4 or SLC16A5
   Evidence: PMID 12739169
   MetaNetX MNXR106022 Closed in the default model.

371. MAR06040
   formate [cytosol] + retinoate [extracellular] => formate [extracellular] + retinoate [cytosol]
   Genes: SLC16A8 or SLC16A6 or SLC16A7 or SLC16A3 or SLC16A1 or SLC16A4 or SLC16A5
   Evidence: PMID 12739169
   MetaNetX MNXR106021 Closed in the default model.

372. MAR06035
   acetate [cytosol] + retinoate [extracellular] <=> acetate [extracellular] + retinoate [cytosol]
   Genes: SLC16A8 or SLC16A6 or SLC16A7 or SLC16A3 or SLC16A1 or SLC16A4 or SLC16A5
   Evidence: PMID 12739169
   MetaNetX MNXR106016

373. MAR06033
   acetate [extracellular] + L-lactate [cytosol] => acetate [cytosol] + L-lactate [extracellular]
   Genes: SLC16A8 or SLC16A6 or SLC16A7 or SLC16A3 or SLC16A1 or SLC16A4 or SLC16A5
   Evidence: PMID 12739169
   MetaNetX MNXR106014 Closed in the default model.

374. MAR06032
   acetate [cytosol] + propanoate [extracellular] => acetate [extracellular] + propanoate [cytosol]
   Genes: SLC16A8 or SLC16A6 or SLC16A7 or SLC16A3 or SLC16A1 or SLC16A4 or SLC16A5
   Evidence: PMID 12739169
   MetaNetX MNXR106013 Closed in the default model.

375. MAR06036
   (R)-3-hydroxybutanoate [cytosol] + acetate [extracellular] => (R)-3-hydroxybutanoate [extracellular] + acetate [cytosol]
   Genes: SLC16A8 or SLC16A6 or SLC16A7 or SLC16A3 or SLC16A1 or SLC16A4 or SLC16A5
   Evidence: PMID 12739169
   MetaNetX MNXR106017 Closed in the default model.

376. MAR06034
   acetate [cytosol] + butyrate [extracellular] => acetate [extracellular] + butyrate [cytosol]
   Genes: SLC16A8 or SLC16A6 or SLC16A7 or SLC16A3 or SLC16A1 or SLC16A4 or SLC16A5
   Evidence: PMID 12739169
   MetaNetX MNXR106015 Closed in the default model.

377. MAR06051
   butyrate [cytosol] + retinoate [extracellular] => butyrate [extracellular] + retinoate [cytosol]
   Genes: SLC16A8 or SLC16A6 or SLC16A7 or SLC16A3 or SLC16A1 or SLC16A4 or SLC16A5
   Evidence: PMID 12739169
   MetaNetX MNXR106032 Closed in the default model.

378. MAR06048
   butyrate [extracellular] + L-lactate [cytosol] => butyrate [cytosol] + L-lactate [extracellular]
   Genes: SLC16A8 or SLC16A6 or SLC16A7 or SLC16A3 or SLC16A1 or SLC16A4 or SLC16A5
   Evidence: PMID 12739169
   MetaNetX MNXR106029 Closed in the default model.

379. Butyrate Mitochondrial Transport via Proton Symport, Reversible
   butyrate [cytosol] + H+ [cytosol] <=> H+ [mitochondria] + butyrate [mitochondria]
   Genes: SLC16A1
   MetaNetX MNXR96353

380. Butyrate Transport via Proton Symport, Reversible
   butyrate [extracellular] + H+ [extracellular] <=> butyrate [cytosol] + H+ [cytosol]
   Genes: SLC16A1
   Evidence: PMID 10510291, 11827462, 12739169, 7835905, 8476015, 9508842, 9649795, 9824713
   MetaNetX MNXR96353

381. MAR05998
   H+ [extracellular] + L-lactate [extracellular] => H+ [cytosol] + L-lactate [cytosol]
   Genes: SLC16A8 or SLC16A6 or SLC16A7 or SLC16A3 or SLC16A1 or SLC16A4 or SLC16A5
   Evidence: PMID 12739169, 18305372 Closed in the default model.

382. MAR06018
   L-lactate [cytosol] + pyruvate [extracellular] => L-lactate [extracellular] + pyruvate [cytosol]
   Genes: SLC16A8 or SLC16A6 or SLC16A7 or SLC16A3 or SLC16A1 or SLC16A4 or SLC16A5
   Evidence: PMID 12739169
   MetaNetX MNXR105999 Closed in the default model.

383. MAR06050
   (R)-3-hydroxybutanoate [cytosol] + L-lactate [extracellular] => (R)-3-hydroxybutanoate [extracellular] + L-lactate [cytosol]
   Genes: SLC16A8 or SLC16A6 or SLC16A7 or SLC16A3 or SLC16A1 or SLC16A4 or SLC16A5
   Evidence: PMID 12739169
   MetaNetX MNXR106031 Closed in the default model.

384. MAR06042
   L-lactate [cytosol] + propanoate [extracellular] => L-lactate [extracellular] + propanoate [cytosol]
   Genes: SLC16A8 or SLC16A6 or SLC16A7 or SLC16A3 or SLC16A1 or SLC16A4 or SLC16A5
   Evidence: PMID 12739169
   MetaNetX MNXR106023 Closed in the default model.

385. MAR08515
   L-lactate [extracellular] + Na+ [extracellular] => L-lactate [cytosol] + Na+ [cytosol]
   Genes: SLC5A8 Closed in the default model.

386. MAR06049
   L-lactate [cytosol] + retinoate [extracellular] => L-lactate [extracellular] + retinoate [cytosol]
   Genes: SLC16A8 or SLC16A6 or SLC16A7 or SLC16A3 or SLC16A1 or SLC16A4 or SLC16A5
   Evidence: PMID 12739169
   MetaNetX MNXR106030 Closed in the default model.

387. Transport of 15-Keto-Prostaglandin F2A, Lactate Antiport, EC 3.1.1.4
   L-lactate [extracellular] + 15-Keto-Prostaglandin F2A [cytosol] <=> L-lactate [cytosol] + 15-Keto-Prostaglandin F2A [extracellular]
   Evidence: PMID 11997326

388. MAR09622
   L-lactate [cytosol] + urate [extracellular] => L-lactate [extracellular] + urate [cytosol]
   Genes: SLC22A12 Closed in the default model.

389. Transport of Prostaglandin A2, Lactate Antiport
   L-lactate [extracellular] + prostaglandin A2 [cytosol] => L-lactate [cytosol] + prostaglandin A2 [extracellular]
   Evidence: PMID 11997326 Closed in the default model.

390. MAR05411
   H+ [cytosol] + L-lactate [cytosol] <=> H+ [mitochondria] + L-lactate [mitochondria]
   Genes: SLC16A1
   Evidence: PMID 12811560, 18305372

391. MAR03007
   H+ [cytosol] + L-lactate [cytosol] <=> H+ [peroxisome] + L-lactate [peroxisome]
   Genes: SLC16A1
   Evidence: PMID 12739169, 18305372
   MetaNetX MNXR101277

392. Lactate Transport
   L-lactate [peroxisome] => L-lactate [cytosol]
   Evidence: PMID 17173541
   MetaNetX MNXR100999

393. Transport of L-Lactate via Diffusion, Mitochondrial, EC 2.3.1.21
   L-lactate [cytosol] => L-lactate [mitochondria]
   Genes: AQP9
   Evidence: PMID 12096044, 16126913, 9733774
   MetaNetX MNXR100999 Closed in the default model.

394. Transport of 6-Oxo-Prostaglandin F1Alpha, Lactate Antiport
   6-oxo-prostaglandin F1alpha [cytosol] + L-lactate [extracellular] <=> L-lactate [cytosol] + 6-oxo-prostaglandin F1alpha [extracellular]
   Evidence: PMID 11997326

395. Transport of 15-Deoxy-Pgd2, Antiport with Lactate
   15-deoxy-PGD2 [cytosol] + L-lactate [extracellular] <=> L-lactate [cytosol] + 15-deoxy-PGD2 [extracellular]
   Evidence: PMID 11997326

396. MAR06166
   glutathionyl-leukotriene C4 [cytosol] + HCO3- [cytosol] + prostaglandin A2 [extracellular] => glutathionyl-leukotriene C4 [extracellular] + HCO3- [extracellular] + prostaglandin A2 [cytosol]
   Genes: SLCO1B1
   Evidence: PMID 14579113, 11076396
   MetaNetX MNXR106157 Closed in the default model.

397. MAR06260
   prostaglandin A2 [cytosol] => prostaglandin A2 [extracellular]
   Evidence: PMID 12883891, 12856180, 11023036, 1554704, 18021224, 4553030, 793184, 8725559, 8781017, 12739169
   MetaNetX MNXR106239 Closed in the default model.

398. MAR06168
   HCO3- [cytosol] + prostaglandin A2 [extracellular] + S-glutathionyl-ethacrynic acid [cytosol] => HCO3- [extracellular] + prostaglandin A2 [cytosol] + S-glutathionyl-ethacrynic acid [extracellular]
   Genes: SLCO1B1
   Evidence: PMID 14579113, 11076396
   MetaNetX MNXR106159 Closed in the default model.

399. MAR06225
   GSH [cytosol] + HCO3- [cytosol] + prostaglandin A2 [extracellular] => GSH [extracellular] + HCO3- [extracellular] + prostaglandin A2 [cytosol]
   Genes: SLCO2A1
   Evidence: PMID 11076394, 11076396, 14579113
   MetaNetX MNXR106217 Closed in the default model.

400. Transport of Prostaglandin J2, Lactate Antiport
   L-lactate [extracellular] + prostaglandin J2 [cytosol] => L-lactate [cytosol] + prostaglandin J2 [extracellular]
   Evidence: PMID 11997326 Closed in the default model.

401. Transport of Prostaglandin J2, Diffusion
   prostaglandin J2 [cytosol] <=> prostaglandin J2 [extracellular]

402. Transport of Prostaglandin E3, Lactate Antiport
   L-lactate [extracellular] + prostaglandin E3 [cytosol] => L-lactate [cytosol] + prostaglandin E3 [extracellular]
   Evidence: PMID 11997326 Closed in the default model.

403. MAR06194
   HCO3- [cytosol] + prostaglandin E3 [extracellular] + S-glutathionyl-2-4-dinitrobenzene [cytosol] => HCO3- [extracellular] + prostaglandin E3 [cytosol] + S-glutathionyl-2-4-dinitrobenzene [extracellular]
   Genes: SLCO1B1
   Evidence: PMID 14579113, 11076396
   MetaNetX MNXR106185 Closed in the default model.

404. MAR06269
   prostaglandin E3 [cytosol] => prostaglandin E3 [extracellular]
   Evidence: PMID 12883891, 12856180, 11023036, 1554704, 18021224, 4553030, 793184, 8725559, 8781017, 12739169
   MetaNetX MNXR106248 Closed in the default model.

405. MAR06195
   HCO3- [cytosol] + prostaglandin E3 [extracellular] + S-glutathionyl-ethacrynic acid [cytosol] => HCO3- [extracellular] + prostaglandin E3 [cytosol] + S-glutathionyl-ethacrynic acid [extracellular]
   Genes: SLCO1B1
   Evidence: PMID 14579113, 11076396
   MetaNetX MNXR106186 Closed in the default model.

406. Transport of Prostaglandin E3, Intracellular
   prostaglandin E3 [nucleus] <=> prostaglandin E3 [cytosol]

407. MAR06234
   GSH [cytosol] + HCO3- [cytosol] + prostaglandin E3 [extracellular] => GSH [extracellular] + HCO3- [extracellular] + prostaglandin E3 [cytosol]
   Genes: SLCO2A1
   Evidence: PMID 11076394, 11076396, 14579113
   MetaNetX MNXR106226 Closed in the default model.

408. MAR05446
   ATP [cytosol] + H2O [cytosol] + urate [cytosol] => ADP [cytosol] + H+ [cytosol] + Pi [cytosol] + urate [extracellular]
   Genes: ABCC4
   Evidence: PMID 16586096
   Rhea 16462, 16461; MetaNetX MNXR105504 Closed in the default model.

409. MAR09198
   urate [extracellular] => urate [cytosol]
   Genes: SLC2A9
   Rhea 60369, 60368 Closed in the default model.

410. MAR08721
   retinoate [cytosol] => retinoate [extracellular]
   MetaNetX MNXR103426 Closed in the default model.

411. MAR06013
   2-hydroxybutyrate [cytosol] + retinoate [extracellular] => 2-hydroxybutyrate [extracellular] + retinoate [cytosol]
   Genes: SLC16A8 or SLC16A6 or SLC16A7 or SLC16A3 or SLC16A1 or SLC16A4 or SLC16A5
   Evidence: PMID 12739169
   MetaNetX MNXR105994 Closed in the default model.

412. MAR08722
   retinoate [cytosol] => retinoate [endoplasmic reticulum]
   MetaNetX MNXR103426

413. MAR06020
   pyruvate [cytosol] + retinoate [extracellular] => pyruvate [extracellular] + retinoate [cytosol]
   Genes: SLC16A8 or SLC16A6 or SLC16A7 or SLC16A3 or SLC16A1 or SLC16A4 or SLC16A5
   Evidence: PMID 12739169
   MetaNetX MNXR106001 Closed in the default model.

414. MAR04928
   H+ [extracellular] + pyruvate [extracellular] => H+ [cytosol] + pyruvate [cytosol]
   Genes: SLC16A8 or SLC16A6 or SLC16A7 or SLC16A3 or SLC16A1 or SLC16A4 or SLC16A5
   Evidence: PMID 12739169, 18305372
   Rhea 64721, 64720; MetaNetX MNXR103385 Closed in the default model.

415. MAR04926
   H+ [cytosol] + pyruvate [cytosol] => H+ [mitochondria] + pyruvate [mitochondria]
   Genes: MPC1 or MPC2 or MPC1L
   Evidence: PMID 12739169, 18305372
   MetaNetX MNXR103385

416. MAR05426
   acetoacetate [cytosol] + pyruvate [mitochondria] => acetoacetate [mitochondria] + pyruvate [cytosol]
   MetaNetX MNXR105475 Closed in the default model.

417. MAR04930
   H+ [cytosol] + pyruvate [cytosol] => H+ [peroxisome] + pyruvate [peroxisome]
   Genes: SLC16A8 or SLC16A6 or SLC16A7 or SLC16A3 or SLC16A1 or SLC16A4 or SLC16A5
   Evidence: PMID 12739169, 18305372
   Rhea 64723, 64720; MetaNetX MNXR103385 Closed in the default model.

418. MAR06007
   2-hydroxybutyrate [cytosol] + pyruvate [extracellular] => 2-hydroxybutyrate [extracellular] + pyruvate [cytosol]
   Genes: SLC16A8 or SLC16A6 or SLC16A7 or SLC16A3 or SLC16A1 or SLC16A4 or SLC16A5
   Evidence: PMID 12739169
   MetaNetX MNXR105988 Closed in the default model.

419. MAR06017
   propanoate [cytosol] + pyruvate [extracellular] => propanoate [extracellular] + pyruvate [cytosol]
   Genes: SLC16A8 or SLC16A6 or SLC16A7 or SLC16A3 or SLC16A1 or SLC16A4 or SLC16A5
   Evidence: PMID 12739169
   MetaNetX MNXR105998 Closed in the default model.

420. MAR06045
   (R)-3-hydroxybutanoate [cytosol] + propanoate [extracellular] => (R)-3-hydroxybutanoate [extracellular] + propanoate [cytosol]
   Genes: SLC16A8 or SLC16A6 or SLC16A7 or SLC16A3 or SLC16A1 or SLC16A4 or SLC16A5
   Evidence: PMID 12739169
   MetaNetX MNXR106026 Closed in the default model.

421. MAR06044
   propanoate [cytosol] + retinoate [extracellular] => propanoate [extracellular] + retinoate [cytosol]
   Genes: SLC16A8 or SLC16A6 or SLC16A7 or SLC16A3 or SLC16A1 or SLC16A4 or SLC16A5
   Evidence: PMID 12739169
   MetaNetX MNXR106025 Closed in the default model.

422. Propionate Transport, Diffusion
   propanoate [extracellular] => propanoate [cytosol]
   Evidence: PMID 8135845
   MetaNetX MNXR103094 Closed in the default model.

423. Propionate Transport, Diffusion
   propanoate [cytosol] => propanoate [mitochondria]
   Evidence: PMID 8135845
   MetaNetX MNXR103094 Closed in the default model.

424. Propionate Transport by Smct1
   Na+ [extracellular] + propanoate [extracellular] => Na+ [cytosol] + propanoate [cytosol]
   Genes: SLC5A8 Closed in the default model.

425. Pyruvate Transport by Smct1
   Na+ [extracellular] + pyruvate [extracellular] => Na+ [cytosol] + pyruvate [cytosol]
   Genes: SLC5A8 Closed in the default model.

426. MAR06053
   (R)-3-hydroxybutanoate [cytosol] + retinoate [extracellular] => (R)-3-hydroxybutanoate [extracellular] + retinoate [cytosol]
   Genes: SLC16A8 or SLC16A6 or SLC16A7 or SLC16A3 or SLC16A1 or SLC16A4 or SLC16A5
   Evidence: PMID 12739169
   MetaNetX MNXR106034 Closed in the default model.

427. Butyrate Transport by Smct1
   butyrate [extracellular] + Na+ [extracellular] => butyrate [cytosol] + Na+ [cytosol]
   Genes: SLC5A8 Closed in the default model.

428. MAR05292
   acetate [cytosol] <=> acetate [mitochondria]
   Genes: SLC16A12 or SLC16A9 or SLC16A13
   Evidence: PMID 11004451, 911815
   Rhea 27817, 27814; MetaNetX MNXR95429

429. MAR08496
   acetate [cytosol] <=> acetate [Golgi apparatus]
   Genes: SLC16A12 or SLC16A9 or SLC16A13
   Rhea 27817, 27814; MetaNetX MNXR95431

430. Acetate Mitochondrial Transport via Proton Symport, EC 2.1.1.4
   acetate [cytosol] + H+ [cytosol] => acetate [mitochondria] + H+ [mitochondria]
   Evidence: PMID 10198029, 15755952
   MetaNetX MNXR95429 Closed in the default model.

431. MAR08670
   2 chloride [extracellular] + formate [cytosol] => 2 chloride [cytosol] + formate [extracellular]
   Genes: SLC26A6
   MetaNetX MNXR96763

432. MAR04944
   formate [cytosol] => formate [mitochondria]
   Genes: SLC19A1
   Evidence: PMID 11300510, 16171773, 18288723, 3768436, 911815
   Rhea 29682, 29679; MetaNetX MNXR99620 Closed in the default model.

433. MAR08871
   formate [cytosol] <=> formate [nucleus]
   Rhea 29682, 29679; MetaNetX MNXR99625

434. MAR04942
   formate [cytosol] <=> formate [endoplasmic reticulum]
   Genes: SLC19A1
   Evidence: PMID 11300510, 16171773, 18288723, 3768436, 911815
   Rhea 29682, 29679; MetaNetX MNXR99620

435. MAR06532
   2 chloride [extracellular] + HCO3- [cytosol] => 2 chloride [cytosol] + HCO3- [extracellular]
   Genes: SLC4A8 or SLC4A10 or SLC26A6 Closed in the default model.

436. MAR06534
   chloride [extracellular] + 2 HCO3- [cytosol] => chloride [cytosol] + 2 HCO3- [extracellular]
   Genes: SLC26A8 or SLC26A7 or SLC26A2 or SLC26A9 Closed in the default model.

437. MAR08671
   chloride [extracellular] + 2 iodide [cytosol] => chloride [cytosol] + 2 iodide [extracellular]
   Genes: SLC26A4
   MetaNetX MNXR96768 Closed in the default model.

438. MAR06989
   iodide [extracellular] + Na+ [extracellular] => iodide [cytosol] + Na+ [cytosol]
   Genes: SLC5A5 Closed in the default model.

439. MAR07739
   iodide [cytosol] => iodide [extracellular]
   Genes: SLC5A8
   MetaNetX MNXR100897 Closed in the default model.

440. MAR08924
   iodide [extracellular] + 2 Na+ [extracellular] => iodide [cytosol] + 2 Na+ [cytosol]
   Genes: SLC5A5
   MetaNetX MNXR101906 Closed in the default model.

441. MAR06990
   iodide [cytosol] <=> iodide [endoplasmic reticulum]

442. MAR09591
   alanine [extracellular] + chloride [extracellular] + 2 Na+ [extracellular] => alanine [cytosol] + chloride [cytosol] + 2 Na+ [cytosol]
   Genes: SLC6A9 or SLC6A14 Closed in the default model.

443. MAR05458
   alanine [cytosol] + glycine [extracellular] <=> alanine [extracellular] + glycine [cytosol]
   Genes: SLC7A5 or SLC7A10 or SLC3A2
   Evidence: PMID 14770309, 14770310
   MetaNetX MNXR95691

444. MAR05077
   alanine [extracellular] => alanine [cytosol]
   Genes: (SLC7A8 and SLC3A2) or SLC7A2 or SLC7A5 or SLC36A1 or SLC7A10 or SLC7A1 or SLC43A1 or SLC7A7 or SLC7A3 or SLC43A2
   Evidence: PMID 12930836, 16288981, 911815, 10049700, 10574970, 11389679, 11557028, 11564694, 12824232, 14574404
   MetaNetX MNXR95704 Closed in the default model.

445. MAR05473
   alanine [cytosol] + glutamine [extracellular] <=> alanine [extracellular] + glutamine [cytosol]
   Genes: SLC7A5 or SLC7A10 or SLC3A2
   Evidence: PMID 14770309, 14770310
   MetaNetX MNXR95689

446. MAR05305
   alanine [extracellular] + Na+ [extracellular] => alanine [cytosol] + Na+ [cytosol]
   Genes: SLC7A2 or SLC6A15 or SLC1A5 or SLC38A1 or SLC1A4 or SLC38A2 or SLC38A4 or SLC7A1 or SLC7A3 or SLC6A19 or SLC6A14
   Evidence: PMID 12845534, 10823827, 11452978, 15632147
   MetaNetX MNXR95692 Closed in the default model.

447. MAR05474
   alanine [cytosol] + serine [extracellular] <=> alanine [extracellular] + serine [cytosol]
   Genes: SLC7A5
   Evidence: PMID 14770309, 14770310
   MetaNetX MNXR105516

448. MAR05307
   alanine [extracellular] + H+ [cytosol] + 2 Na+ [extracellular] => alanine [cytosol] + H+ [extracellular] + 2 Na+ [cytosol]
   Genes: SLC38A5 or SLC38A3
   MetaNetX MNXR95705

449. MAR05475
   alanine [cytosol] + methionine [extracellular] <=> alanine [extracellular] + methionine [cytosol]
   Genes: SLC7A5
   Evidence: PMID 14770309, 14770310
   MetaNetX MNXR105517

450. MAR05476
   alanine [cytosol] + tryptophan [extracellular] <=> alanine [extracellular] + tryptophan [cytosol]
   Genes: SLC7A5
   Evidence: PMID 14770309, 14770310
   MetaNetX MNXR105518

451. MAR05477
   alanine [cytosol] + phenylalanine [extracellular] <=> alanine [extracellular] + phenylalanine [cytosol]
   Genes: SLC7A5
   Evidence: PMID 14770309, 14770310
   MetaNetX MNXR105519

452. MAR05478
   alanine [cytosol] + tyrosine [extracellular] <=> alanine [extracellular] + tyrosine [cytosol]
   Genes: SLC7A5
   Evidence: PMID 14770309, 14770310
   MetaNetX MNXR105520

453. MAR05479
   alanine [cytosol] + cysteine [extracellular] <=> alanine [extracellular] + cysteine [cytosol]
   Genes: SLC7A5
   Evidence: PMID 14770309, 14770310
   MetaNetX MNXR105521

454. MAR05480
   alanine [cytosol] + leucine [extracellular] <=> alanine [extracellular] + leucine [cytosol]
   Genes: SLC7A5
   Evidence: PMID 14770309, 14770310
   MetaNetX MNXR105522

455. MAR05481
   alanine [cytosol] + proline [extracellular] <=> alanine [extracellular] + proline [cytosol]
   Genes: SLC7A5
   Evidence: PMID 14770309, 14770310
   MetaNetX MNXR105523

456. MAR05482
   alanine [cytosol] + asparagine [extracellular] <=> alanine [extracellular] + asparagine [cytosol]
   Genes: SLC7A5
   Evidence: PMID 14770309, 14770310
   MetaNetX MNXR105524

457. MAR05483
   alanine [cytosol] + valine [extracellular] <=> alanine [extracellular] + valine [cytosol]
   Genes: SLC7A5
   Evidence: PMID 14770309, 14770310
   MetaNetX MNXR105525

458. MAR05484
   alanine [cytosol] + threonine [extracellular] <=> alanine [extracellular] + threonine [cytosol]
   Genes: SLC7A5
   Evidence: PMID 14770309, 14770310
   MetaNetX MNXR105526

459. MAR05485
   alanine [cytosol] + homoserine [extracellular] <=> alanine [extracellular] + homoserine [cytosol]
   Genes: SLC7A5
   Evidence: PMID 14770309, 14770310
   MetaNetX MNXR105527

460. MAR05486
   alanine [cytosol] + isoleucine [extracellular] <=> alanine [extracellular] + isoleucine [cytosol]
   Genes: SLC7A5
   Evidence: PMID 14770309, 14770310
   MetaNetX MNXR105528

461. MAR05602
   alanine [extracellular] + glycine [cytosol] + Na+ [extracellular] => alanine [cytosol] + glycine [extracellular] + Na+ [cytosol]
   Genes: SLC7A6 or SLC7A5
   Evidence: PMID 14770309, 14770310
   MetaNetX MNXR105629

462. MAR05587
   alanine [cytosol] + glycine [extracellular] + Na+ [extracellular] => alanine [extracellular] + glycine [cytosol] + Na+ [cytosol]
   Genes: SLC7A6 or SLC7A5
   Evidence: PMID 14770309, 14770310
   MetaNetX MNXR105614

463. MAR05603
   alanine [extracellular] + glutamine [cytosol] + Na+ [extracellular] => alanine [cytosol] + glutamine [extracellular] + Na+ [cytosol]
   Genes: SLC7A6 or SLC1A5
   Evidence: PMID 14770309, 14770310
   MetaNetX MNXR95688 Closed in the default model.

464. MAR05618
   alanine [cytosol] + glutamine [extracellular] + Na+ [extracellular] => alanine [extracellular] + glutamine [cytosol] + Na+ [cytosol]
   Genes: SLC7A6 or SLC1A5
   Evidence: PMID 14770309, 14770310
   MetaNetX MNXR100246 Closed in the default model.

465. MAR05604
   alanine [extracellular] + Na+ [extracellular] + serine [cytosol] => alanine [cytosol] + Na+ [cytosol] + serine [extracellular]
   Genes: SLC7A6 or SLC1A5 or SLC1A4
   Evidence: PMID 14770309, 14770310
   MetaNetX MNXR95694

466. MAR05633
   alanine [cytosol] + Na+ [extracellular] + serine [extracellular] => alanine [extracellular] + Na+ [cytosol] + serine [cytosol]
   Genes: SLC7A6 or SLC1A5 or SLC1A4
   Evidence: PMID 14770309, 14770310
   MetaNetX MNXR104330

467. MAR05605
   alanine [extracellular] + methionine [cytosol] + Na+ [extracellular] => alanine [cytosol] + methionine [extracellular] + Na+ [cytosol]
   Genes: SLC7A6 or SLC7A5
   Evidence: PMID 14770309, 14770310
   MetaNetX MNXR105630

468. MAR05648
   alanine [cytosol] + methionine [extracellular] + Na+ [extracellular] => alanine [extracellular] + methionine [cytosol] + Na+ [cytosol]
   Genes: SLC7A6 or SLC7A5
   Evidence: PMID 14770309, 14770310
   MetaNetX MNXR105660